# Base excision repair - Sulfobacillus acidophilus DSM 10332
KEGG pathway sap03410
Organism: Sulfobacillus acidophilus DSM 10332 (Prokaryotes > Bacteria > Clostridia > Sulfobacillus)
Derived from the reference map by orthology, which does not show that the pathway is active here.
Class: Genetic Information Processing > Replication and repair

Genes:
Sulac_3448: endonuclease III, DNA-(apurinic or apyrimidinic site) lyase [K10773; EC 3.2.2.-, 4.2.99.18]
Sulac_1567: A/G-specific DNA-adenine glycosylase [K03575; EC 3.2.2.31]
Sulac_2723: 3-methyladenine DNA glycosylase [K03652; EC 3.2.2.21]
Sulac_2591: DNA-(apurinic or apyrimidinic site) lyase, Formamidopyrimidine-DNA glycosylase [K10563; EC 3.2.2.23, 4.2.99.18]
Sulac_2743: DNA-3-methyladenine glycosylase II [K01247; EC 3.2.2.21]
Sulac_3452: G/U mismatch-specific uracil-DNA glycosylase [K03649; EC 3.2.2.28]
Sulac_0872: Uracil-DNA glycosylase superfamily [K21929; EC 3.2.2.27]
Sulac_1824: phage SPO1 DNA polymerase-related protein [K21929; EC 3.2.2.27]
Sulac_2702: phage SPO1 DNA polymerase-related protein [K21929; EC 3.2.2.27]
Sulac_1893: Endonuclease IV [K01151; EC 3.1.21.2]
Sulac_3253: Endonuclease IV [K01151; EC 3.1.21.2]
Sulac_1540: single-stranded-DNA-specific exonuclease RecJ [K07462; EC 3.1.-.-]
Sulac_2663: DNA ligase [K01972; EC 6.5.1.2]
